One subsystem of 1796635.16 (emmamglass/ProbioticsAndWomensHealth), a genome-scale metabolic model of Longicatena caecimuris: 3 reactions and 4 genes.
The model file names no subsystems; reactions are grouped by the subsystem or pathway that their identifiers have in BiGG, VMH, KEGG or MetaCyc, so a group may be only a fragment of its pathway.
Gene identifiers with a prefix, such as cpro:CPRO_12240, appear to be sequence matches in KEGG and can belong to other species.

reaction | equation | compartment | EC | gene rule | PMID
ALAR | L-Alanine ⇌ D-Alanine | cytosol | 5.1.1.1 | cpro:CPRO_12240 | -
D-Alanine:poly(ribitol phosphate) ligase (AMP-forming) | (Ribitol phosphate)n + ATP + D-Alanine ⇌ O-D-Alanyl-poly(ribitol phosphate) + PPi + AMP + H+ | cytosol | 6.1.1.13 | pfac:PFJ30894_01545 or ral:Rumal_1038 | -
ALAALAr | ATP + 2 D-Alanine → ADP + Phosphate + H+ + Ala-Ala | cytosol | 6.3.2.4 | ciu:G4D55_05680 | -

Genes: cpro:CPRO_12240, pfac:PFJ30894_01545, ral:Rumal_1038, ciu:G4D55_05680

Subsystem: D-Alanine metabolism